output_orthofinder_from_LF82 (PaulineGHG/aucomana): lipoprotein posttranslational modification
Organism: an organism or community that the file does not name
3 reactions and 3 genes.

- an L-1-phosphatidyl-sn-glycerol + a [prolipoprotein]-L-cysteine → sn-glycerol 1-phosphate + H+ + a [prolipoprotein]-S-1,2-diacyl-sn-glyceryl-L-cysteine in the cytosol. Prolipoprotein diacylglyceryl transferase, encoded by UTI89_C3230.
- a [prolipoprotein]-S-1,2-diacyl-sn-glyceryl-L-cysteine + H2O → an (S-diacyl-sn-glyceryl)-L-cysteinyl-[apolipoprotein] + a lipoprotein signal peptide in the cytosol. Lipoprotein signal peptidase, encoded by UTI89_C0029.
- an (S-diacyl-sn-glyceryl)-L-cysteinyl-[apolipoprotein] + a phosphoglyceride → an N-acyl-(S-diacyl-sn-glyceryl)-L-cysteinyl-[lipoprotein] + a 1-lyso-phospholipid + H+ in the cytosol. Apolipoprotein N-acyltransferase, encoded by UTI89_C0655.

Genes: UTI89_C0029, UTI89_C0655, UTI89_C3230